AGORA2 Streptococcus agalactiae NEM316: Tryptophan metabolism
Organism: Streptococcus agalactiae NEM316
6 reactions and 4 genes.

- 5-hydroxy-L-tryptophan + proton => Carbon dioxide + Serotonin in the cytosol. 5-Hydroxy-L-Tryptophan Decarboxy-Lyase (EC 4.1.1.28), encoded by GBS_RS04300 or WP_000019267.1.
- 5-hydroxykynurenine + proton => 5-Hydroxykynurenamine + Carbon dioxide in the cytosol. 5-Hydroxykynurenamine Decarboxy-Lyase (EC 4.1.1.28), encoded by GBS_RS04300 or WP_000019267.1.
- 2 Acetyl-CoA <=> Acetoacetyl-CoA + Coenzyme A in the cytosol. Acetyl Coenzyme A C-Acetyltransferase (EC 2.3.1.9), no gene assigned.
- 5-(beta-Formylethyl)-4,6-dihydroxypicolinate + Water + Nicotinamide adenine dinucleotide phosphate <=> 5-(beta-Carboxyethyl)-4,6-dihydroxypicolinate + 2 proton + Nicotinamide adenine dinucleotide phosphate - reduced in the cytosol. 5-(2-Formylethyl)-4,6-dihydroxypicolinate: NADP+ Oxidoreductase, encoded by WP_000542446.1 or GBS_RS05815.
- 5-(beta-Formylethyl)-4,6-dihydroxypicolinate + Water + Nicotinamide adenine dinucleotide <=> 5-(beta-Carboxyethyl)-4,6-dihydroxypicolinate + 2 proton + Nicotinamide adenine dinucleotide - reduced in the cytosol. 5-(2-Formylethyl)-4,6-dihydroxypicolinate: NAD+ Oxidoreductase, encoded by GBS_RS05815 or WP_000542446.1.
- proton + L-tryptophan => Carbon dioxide + Tryptamine in the cytosol. L-Tryptophan Decarboxy-Lyase (EC 4.1.1.28), encoded by WP_000019267.1 or GBS_RS04300.